1787.14 (emmamglass/ProbioticsAndWomensHealth): Lysine biosynthesis
Organism: Mycobacterium szulgai
13 reactions and 29 genes.
The model file names no subsystems; reactions are grouped by the subsystem or pathway that their identifiers have in BiGG, VMH, KEGG or MetaCyc, so a group may be only a fragment of its pathway.
Identifiers like mkn:MKAN_07060 are KEGG genes, often of other species, which seem to stand in for this genome's matching genes.

1. N-Succinyl-LL-2,6-diaminoheptanedioate amidohydrolase (rxn01973_c), EC 3.5.1.18
   N-Succinyl-L-2,6-diaminopimelate + H2O <-> LL-2,6-Diaminopimelate + Succinate  (cytosol)
   Genes: mkn:MKAN_07060 or hdf:AArcSl_0423 or srq:SR187_7985

2. DAPE (rxn27789_c), EC 5.1.1.7
   LL-2,6-Diaminopimelate <-> meso-2,6-Diaminopimelate  (cytosol)
   Genes: mav:MAV_3619

3. DAP-decarboxylase (rxn27788_c), EC 4.1.1.20
   meso-2,6-Diaminopimelate + H+ -> CO2 + L-Lysine  (cytosol)
   Genes: mmm:W7S_05205 or odi:ODI_R2449 or mhad:B586_08085 or alo:CRK58265 or caer:CSV91_01285

4. N6-(L-1,3-Dicarboxypropyl)-L-Lysine:Nad+ Oxidoreductase (L-Lysine-Forming) (rxn00510_c), EC 1.5.1.7
   Saccharopine + H2O + NAD <-> NADH + 2-Oxoglutarate + L-Lysine + H+  (cytosol)
   Genes: msm:MSMEG_4632

5. N-Succinyl-L-2,6-Diaminoheptanedioate:2-Oxoglutarate Amino-Transferase (rxn03087_c), EC 2.6.1.17
   2-Oxoglutarate + N-Succinyl-L-2,6-diaminopimelate <-> N-Succinyl-L-2-amino-6-oxopimelate + L-Glutamate  (cytosol)
   Genes: crd:CRES_0728 or sna:Snas_2512 or mmae:MMARE11_23880 or mshg:MSG_04214

6. 2-Aminoadipic Aminotransferase (rxn17384_c), EC 2.6.1.39
   2-Oxoglutarate + L-2-Aminoadipate <-> L-Glutamate + 2-Oxoadipate  (cytosol)
   Genes: sgb:WQO_12230 or tpr:Tpau_0992 or mas:Mahau_2250 or dfg:B0537_08985

7. Succinyl-Coa:2,3,4,5-Tetrahydropyridine-2,6-Dicarboxylate N-Succinyltransferase (rxn03031_c), EC 2.3.1.117
   H2O + Succinyl-CoA + tetrahydrodipicolinate <-> N-Succinyl-L-2-amino-6-oxopimelate + CoA  (cytosol)
   Genes: mmi:MMAR_4236 or slau:SLA_1436

8. Homocitrate Synthase (rxn30391_c), EC 2.3.3.14, 4.1.3.21
   H2O + Acetyl-CoA + 2-Oxoglutarate -> Homocitrate + CoA + H+  (cytosol)
   Genes: riv:Riv7116_1657

9. Udp-N-Acetylmuramoyl-L-Alanyl-D-Glutamate:(L)-Meso-2,6-Diaminoheptanedioate Gamma-Ligase (Adp-Forming) (rxn02011_c), EC 6.3.2.13
   ATP + meso-2,6-Diaminopimelate + UDP-N-acetylmuramoyl-L-alanyl-D-glutamate -> UDP-N-acetylmuramoyl-L-alanyl-D-gamma-glutamyl-meso-2-6-diaminopimelate + ADP + Phosphate + H+  (cytosol)
   Genes: mhad:B586_10340

10. UDP-N-acetylmuramoyl-L-alanyl-D-glutamyl-meso-2,6-diaminopimeloyl-D-alanyl-D-alanine synthetase (rxn13914_c), EC 6.3.2.10, 6.3.2.15
   Ala-Ala + UDP-N-acetylmuramoyl-L-alanyl-D-gamma-glutamyl-meso-2-6-diaminopimelate + ATP <-> UDP-N-acetylmuramoyl-L-alanyl-D-glutamyl-6-carboxy-L-lysyl-D-alanyl- D-alanine + ADP + Phosphate + H+  (cytosol)
   Genes: hmo:HM1_1592 or mkn:MKAN_02710 or net:Neut_0908 or halk:CUU95_12670 or rcr:NCTC10994_00046

11. (S)-2,3,4,5-tetrahydropyridine-2,6-dicarboxylate:NAD(P)+ oxidoreductase (rxn27816_c), EC 1.3.1.26
   tetrahydrodipicolinate + NAD <-> Dihydrodipicolinate + NADH + H+  (cytosol)
   Genes: mhad:B586_14900

12. (S)-2,3,4,5-tetrahydropyridine-2,6-dicarboxylate:NAD(P)+ oxidoreductase (rxn27815_c), EC 1.3.1.26
   NADP + tetrahydrodipicolinate <-> NADPH + H+ + Dihydrodipicolinate  (cytosol)
   Genes: mhad:B586_14900

13. Acetyl-CoA:L-2,3,4,5-tetrahydrodipicolinate N2-acetyltransferase (rxn03030_c), EC 2.3.1.89
   H2O + Acetyl-CoA + tetrahydrodipicolinate <-> L-2-Acetamido-6-oxopimelate + CoA  (cytosol)
   Genes: pbj:VN24_08895

Genes: hmo:HM1_1592, mkn:MKAN_02710, net:Neut_0908, halk:CUU95_12670, rcr:NCTC10994_00046, mkn:MKAN_07060, hdf:AArcSl_0423, srq:SR187_7985, mmm:W7S_05205, odi:ODI_R2449, mhad:B586_08085, alo:CRK58265, caer:CSV91_01285, crd:CRES_0728, sna:Snas_2512, mmae:MMARE11_23880, mshg:MSG_04214, riv:Riv7116_1657, mhad:B586_14900, mmi:MMAR_4236, slau:SLA_1436, sgb:WQO_12230, tpr:Tpau_0992, mas:Mahau_2250, dfg:B0537_08985, msm:MSMEG_4632, pbj:VN24_08895, mav:MAV_3619, mhad:B586_10340